folate transformations II in an organism or community that the file does not name
Subsystem of BPE_RA11 (Devlin-Moyer/macaw), a genome-scale metabolic model of an organism or community that the file does not name. It holds 9 reactions and 9 genes.

- 5-METHYL-THF-GLU-N + L-homocysteine -> L-methionine + H4PteGlun in the system. methionine synthase;cob(I)alamin-dependent methionine synthase (EC 2.1.1.13), encoded by BP3594.
- L-serine + H4PteGlun <-> glycine + (-)CH2H4folate + H2O in the system. 5,10-methylenetetrahydrofolate:glycine hydroxymethyltransferase;serine hydroxymethyltransferase (EC 2.1.2.1), encoded by BP2952.
- glycine + NAD+ + H4PteGlun <-> ammonium + CO2 + (-)CH2H4folate + NADH in the system. glycine cleavage complex;glycine decarboxylase;gcv system, encoded by BP0195 or BP0197.
- (-)CH2H4folate + NADP+ <-> 5-10-METHENYL-THF-GLU-N + NADPH in the system. 5,10-methylenetetrahydrofolate:NADP+ oxidoreductase;methylenetetrahydrofolate dehydrogenase;NADP-dependent methylenetetrahydrofolate dehydrogenase;NADP-dependent methylene tetrahydrofolate dehydrogenase;NADP+-dependent methylenetetrahydrofolate dehydrogenase (EC 1.5.1.5), encoded by BP0990 or BP2522.
- 5-10-METHENYL-THF-GLU-N + H2O -> N5-Formyl-THF-Glu-N + H+ in the system. 5,10-methenyltetrahydrofolate hydrolase, encoded by BP2952.
- 5-10-METHENYL-THF-GLU-N + H2O <-> FORMYL-THF-GLU-N + H+ in the system. 5,10-methenyl-tetrahydropteroyl-[gamma-Glu] 5-hydrolase (decyclizing);methenyl tetrahydrofolate cyclohydrolase;5,10-methenyltetrahydrofolate 5-hydrolase (decyclizing);methenyltetrahydrofolate cyclohydrolase (EC 3.5.4.9), encoded by BP0990 or BP2522.
- (-)CH2H4folate + NADH + H+ -> 5-METHYL-THF-GLU-N + NAD+ in the system. 5,10-methylenetetrahydrofolate reductase;methylene tetrahydrofolate reductase (EC 1.5.1.20), encoded by BP3066.
- dUMP + (-)CH2H4folate -> DIHYDROFOLATE-GLU-N + dTMP in the system. thymidylate synthase;dTMP synthase;5,10-methylenetetrahydrofolate:dUMP C-methyltransferase (EC 2.1.1.45), encoded by BP3154.
- DIHYDROFOLATE-GLU-N + NADPH + H+ -> NADP+ + H4PteGlun in the system. dihydrofolate reductase (EC 1.5.1.3), encoded by BP3155.